Cysteine and methionine metabolism in Saccharomyces cerevisiae S288C
Subsystem of The Consensus Genome-Scale Metabolic Model of Yeast (hongzhonglu/digital_cell_course), a genome-scale metabolic model of Saccharomyces cerevisiae S288C. It holds 24 reactions and 26 genes.

reaction | equation | compartment | EC | gene rule | PMID
5'-methylthioadenosine phosphorylase | 5'-S-methyl-5'-thioadenosine + phosphate → adenine + S-methyl-5-thio-alpha-D-ribose 1-phosphate | cytoplasm | 2.4.2.28 | MEU1 [YLR017W] | 14506228
5-methylthioribose-1-phosphate isomerase | S-methyl-5-thio-alpha-D-ribose 1-phosphate ⇌ S-methyl-5-thio-D-ribulose 1-phosphate | cytoplasm | - | MRI1 [YPR118W] | 14506228
5-methylthio-5-deoxy-D-ribulose 1-phosphate dehydratase | S-methyl-5-thio-D-ribulose 1-phosphate → 5-(methylsulfanyl)-2,3-dioxopentyl phosphate + H2O | cytoplasm | - | MDE1 [YJR024C] | 14506228
2,3-diketo-5-methylthio-1-phosphopentane degradation reaction | 5-(methylsulfanyl)-2,3-dioxopentyl phosphate + 3 H2O → 4-methylthio-2-oxobutanoate + formate + 6 H+ + phosphate | cytoplasm | 1.13.11.54, 3.1.3.77 | UTR4 [YEL038W] and ADI1 [YMR009W] | 14506228
2-keto-4-methylthiobutyrate transamination | 4-methylthio-2-oxobutanoate + L-glutamate → 2-oxoglutarate + L-methionine | cytoplasm | - | BAT1 [YHR208W] or BAT2 [YJR148W] or ARO8 [YGL202W] or ARO9 [YHR137W] | 14506228
2-aminobutanoate:2-oxoglutarate aminotransferase | 2-oxobutanoate + L-glutamate ⇌ 2-oxoglutarate + 2-aminobutanoate | cytoplasm | 2.6.1.42 | - | -
methionine adenosyltransferase | ATP + H2O + L-methionine → diphosphate + phosphate + S-adenosyl-L-methionine | cytoplasm | 2.5.1.6 | SAM2 [YDR502C] or SAM1 [YLR180W] | 194884
homocysteine S-methyltransferase | L-homocysteine + S-adenosyl-L-methionine → H+ + L-methionine + S-adenosyl-L-homocysteine | cytoplasm | 2.1.1.10 | MHT1 [YLL062C] or SAM4 [YPL273W] | 11013242
L-methionine:oxidized-thioredoxin S-oxidoreductase | H2O + L-methionine + TRX1 disulphide ⇌ H+ + TRX1 + L-Methionine S-oxide | cytoplasm | 1.8.4.14 | YKL069W | -
N-Acyl-Aliphatic-L-Amino Acid Amidohydrolase | H2O + N(alpha)-acetyl-L-methionine ⇌ acetate + L-methionine | cytoplasm | 3.5.1.14 | - | -
adenosylhomocysteinase | H2O + S-adenosyl-L-homocysteine → adenosine + L-homocysteine | cytoplasm | 3.3.1.1 | SAH1 [YER043C] | 15556636
5-methyltetrahydropteroyltriglutamate-homocysteine S-methyltransferase | 5-methyltetrahydropteroyltri-L-glutamic acid + L-homocysteine → L-methionine + tetrahydropteroyltri-L-glutamic acid | cytoplasm | 2.1.1.14 | MET6 [YER091C] | 3542720
methionine synthase | 5-methyltetrahydrofolate + L-homocysteine → L-methionine + THF | cytoplasm | 2.1.1.14 | MET6 [YER091C] | 16083849
O4-succinyl-L-homoserine:hydrogen sulfide S-(3-amino-3-carboxypropyl)transferase; O-succinyl-L-homoserine succinate-lyase (adding hydrogen sulfide) | hydrogen sulfide + O-succinyl-L-homoserine ⇌ L-homocysteine + succinate | cytoplasm | 2.5.1.-, 2.5.1.48 | STR2 [YJR130C] or HSU1 [YLL058W] or YML082W | -
O-succinylhomoserine lyase (L-cysteine) | L-cysteine + O-succinyl-L-homoserine ⇌ H+ + L-cystathionine + succinate | cytoplasm | 4.4.1.1 | HSU1 [YLL058W] or YML082W or CYS3 [YAL012W] | 8511969
cystathionine g-lyase | H2O + L-cystathionine → 2-oxobutanoate + ammonium + L-cysteine | cytoplasm | 4.4.1.1 | CYS3 [YAL012W] | 1577698
cystathionine gamma-synthase | L-cysteine + O-acetyl-L-homoserine → acetate + H+ + L-cystathionine | cytoplasm | 2.5.1.48 | STR2 [YJR130C] | 10821189
Amino-Acid N-Acetyltransferase | coenzyme A + H+ + N-acetyl-L-cysteine ⇌ acetyl-CoA + L-cysteine | cytoplasm | - | - | -
homoserine O-trans-acetylase | acetyl-CoA + L-homoserine → coenzyme A + O-acetyl-L-homoserine | cytoplasm | 2.3.1.31 | MET2 [YNL277W] | 16232856
serine O-acetyltransferase | acetyl-CoA + L-serine → coenzyme A + O-acetyl-L-serine | cytoplasm | - | ARD1 [YHR013C] and NAT1 [YDL040C] and NAT5 [YOR253W] | 8335636
O-Succinyl-L-homoserine succinate-lyase (deaminating; 2-oxobutanoate-forming) | H2O + O-succinyl-L-homoserine → 2-oxobutanoate + ammonium + H+ + succinate | cytoplasm | 2.5.1.48 | HSU1 [YLL058W] or YML082W | -
Iron sulfur cluster assembly protein 2, mitochondrial (Iron sulfur cluster scaffold protein 2) | S-sulfanyl-[L-cysteine desulfurase] + [disordered-form [Fe-S] cluster scaffold protein] → S-sulfanyl-[cysteine desulfurase]-[disordered-form scaffold protein] complex | mitochondrion | - | ISU2 [YOR226C] or ISU1 [YPL135W] | -
3-Sulfino-L-alanine 4-carboxy-lyase | H2O + 3-sulfino-L-alanine → H+ + L-alanine + sulphite | cytoplasm | 3.13.1.- | - | -
L-cysteate bisulfite-lyase (deaminating) | H2O + L-cysteate → ammonium + H+ + pyruvate + sulphite | cytoplasm | 4.4.1.25 | - | -

Genes: UTR4, ADI1, BAT1, BAT2, ARO8, ARO9, MEU1, MET6, MDE1, MRI1, SAH1, CYS3, STR2, MHT1, SAM4, MET2, SAM2, SAM1, HSU1, YML082W, ARD1, NAT1, NAT5, YKL069W, ISU2, ISU1